Cardiolipin Biosynthesis CL(12:0/15:0/18:1(9Z)/27:1(9Z)) (PW006910)

Organism: Saccharomyces cerevisiae S288C
Source: YMDB

Reactions of these enzymes among the pathway's metabolites:
1. PA(12:0/15:0) + Hydrogen Ion + Cytidine triphosphate => Pyrophosphate + CDP-DG(12:0/15:0); enzyme: Phosphatidate cytidylyltransferase (CDS1), Phosphatidate cytidylyltransferase, mitochondrial (TAM41)
2. CDP-DG(12:0/15:0) + Glycerol 3-phosphate => PGP(16:0/16:0) + Hydrogen Ion + Cytidine monophosphate; enzyme: CDP-diacylglycerol--glycerol-3-phosphate 3-phosphatidyltransferase (PGS1)
3. PGP(16:0/16:0) + water => phosphate + PG(16:0/16:0); enzyme: Phosphatidylglycerophosphatase GEP4, mitochondrial (GEP4)
4. PG(16:0/16:0) + CDP-DG(18:1(9Z)/27:1(9Z)) => Cytidine monophosphate + Hydrogen Ion + CL(12:0/15:0/18:1(9Z)/27:1(9Z)); enzyme: Cardiolipin synthase (CRD1)
5. CL(12:0/15:0/18:1(9Z)/27:1(9Z)) => 1-MLCL(0:0/12:0/15:0/18:1(9Z)); enzyme: Cld1p (N1P9W4)
6. 2-MLCL(12:0/15:0/18:1(9Z)/0:0) => CL(12:0/15:0/18:1(9Z)/27:1(9Z)); enzyme: Taz1p (N1NWI7)

Proteins:
Probable 1-acyl-sn-glycerol-3-phosphate acyltransferase (SLC1, YDL052C, P33333); Glycerol-3-phosphate O-acyltransferase 1 (GPT1, YBL011W, P32784); Glycerol-3-phosphate O-acyltransferase 2 (GPT2, YKR067W, P36148); Lysophospholipid acyltransferase (ALE1, YOR175C, Q08548); CDP-diacylglycerol--glycerol-3-phosphate 3-phosphatidyltransferase (PGS1, YCL004W, P25578); Phosphatidate cytidylyltransferase (CDS1, YBR029C, P38221); Cardiolipin synthase (CRD1, YDL142C, Q07560); Lipase 5 (TGL5, YOR081C, Q12043); Lipase 4 (TGL4, YKR089C, P36165); Phosphatidylglycerophosphatase GEP4, mitochondrial (GEP4, YHR100C, P38812); Taz1p (N1NWI7); Cld1p (N1P9W4); Mitochondrial distribution and morphology protein 35 (MDM35, YKL053C-A, O60200); Mitochondrial distribution and morphology protein 10 (MDM10, YAL010C, P18409); Maintenance of mitochondrial morphology protein 1 (MMM1, YLL006W, P41800); Mitochondrial distribution and morphology protein 34 (MDM34, YGL219C, P53083); Phosphatidate cytidylyltransferase, mitochondrial (TAM41, YGR046W, P53230); Protein UPS1, mitochondrial (UPS1, YLR193C, Q05776); Lysophosphatidic acid:oleoyl-CoA acyltransferase 1 (LOA1, YPR139C, Q06508); Mitochondrial distribution and morphology protein 12 (MDM12, YOL009C, Q92328)

Metabolites:
Coenzyme A; Glycerol 3-phosphate; Pyrophosphate; LPA(16:0/0:0); Cytidine triphosphate; Palmityl-CoA; Dihydroxyacetone phosphate; Cytidine monophosphate; NADPH; NADP; hexadec-2-enoyl-CoA; palmitoyl-CoA; hydron; water; phosphate; PA(16:0/16:1(9Z)); CL(12:0/15:0/18:1(9Z)/27:1(9Z)); 1-MLCL(0:0/12:0/15:0/18:1(9Z)); 2-MLCL(12:0/15:0/18:1(9Z)/0:0); CDP-DG(12:0/15:0); CDP-DG(18:1(9Z)/27:1(9Z)); PA(12:0/15:0); PGP(16:0/16:0); PG(16:0/16:0); Glycerone phosphate